ModelinRefCondition_dudp (SystemsBioinformatics/cbmpy): Glyoxylate and dicarboxylate metabolism
Organism: an organism or community that the file does not name
5 reactions.
The model file names no subsystems; reactions are grouped by the subsystem or pathway that their identifiers have in BiGG, VMH, KEGG or MetaCyc, so a group may be only a fragment of its pathway.

reaction | equation | compartment | EC | gene rule | PMID
2-dehydro-3-deoxy-phosphogluconate aldolase | 4-Hydroxy-2-oxoglutarate ⇌ Pyruvate + Glyoxylate | cytosol | 4.1.3.16, 4.1.3.42 | - | -
serine-glyoxilate aminotransferase | Glyoxylate + L-Serine ⇌ Glycine + Hydroxypyruvate | cytosol | 2.6.1.45 | - | -
glyoxylate dehydrogenase | O2 + H2O + Glyoxylate ⇌ H+ + Hydrogen peroxide + Oxalate | cytosol | 1.2.3.5 | - | -
Glycolate oxidase | O2 + Glycolate → Hydrogen peroxide + Glyoxylate | cytosol | 1.1.3.15 | - | -
Formate Dehydrogenase (ferrocytochrome c6) (periplasm) | 2 Ferricytochrome c6 [periplasm] + Formate [cytosol] → H+ [cytosol] + CO2 [cytosol] + 2 Ferrocytochrome c6 [periplasm] | several | - | - | -